Cardiolipin Biosynthesis CL(12:0/15:1(9Z)/15:1(9Z)/28:1(9Z)) (PW007078)

Organism: Saccharomyces cerevisiae S288C
Source: YMDB

Reactions of these enzymes among the pathway's metabolites:
1. PA(12:0/15:1(9Z)) + Hydrogen Ion + Cytidine triphosphate => Pyrophosphate + CDP-DG(12:0/15:1(9Z)); enzyme: Phosphatidate cytidylyltransferase (CDS1), Phosphatidate cytidylyltransferase, mitochondrial (TAM41)
2. CDP-DG(12:0/15:1(9Z)) + Glycerol 3-phosphate => PGP(16:0/16:0) + Hydrogen Ion + Cytidine monophosphate; enzyme: CDP-diacylglycerol--glycerol-3-phosphate 3-phosphatidyltransferase (PGS1)
3. PGP(16:0/16:0) + water => phosphate + PG(16:0/16:0); enzyme: Phosphatidylglycerophosphatase GEP4, mitochondrial (GEP4)
4. PG(16:0/16:0) + CDP-DG(15:1(9Z)/28:1(9Z)) => Cytidine monophosphate + Hydrogen Ion + CL(12:0/15:1(9Z)/15:1(9Z)/28:1(9Z)); enzyme: Cardiolipin synthase (CRD1)
5. CL(12:0/15:1(9Z)/15:1(9Z)/28:1(9Z)) => 1-MLCL(0:0/12:0/15:1(9Z)/15:1(9Z)); enzyme: Cld1p (N1P9W4)
6. 2-MLCL(12:0/15:1(9Z)/15:1(9Z)/0:0) => CL(12:0/15:1(9Z)/15:1(9Z)/28:1(9Z)); enzyme: Taz1p (N1NWI7)

Proteins:
Probable 1-acyl-sn-glycerol-3-phosphate acyltransferase (SLC1, YDL052C, P33333); Glycerol-3-phosphate O-acyltransferase 1 (GPT1, YBL011W, P32784); Glycerol-3-phosphate O-acyltransferase 2 (GPT2, YKR067W, P36148); Lysophospholipid acyltransferase (ALE1, YOR175C, Q08548); CDP-diacylglycerol--glycerol-3-phosphate 3-phosphatidyltransferase (PGS1, YCL004W, P25578); Phosphatidate cytidylyltransferase (CDS1, YBR029C, P38221); Cardiolipin synthase (CRD1, YDL142C, Q07560); Lipase 5 (TGL5, YOR081C, Q12043); Lipase 4 (TGL4, YKR089C, P36165); Phosphatidylglycerophosphatase GEP4, mitochondrial (GEP4, YHR100C, P38812); Taz1p (N1NWI7); Cld1p (N1P9W4); Mitochondrial distribution and morphology protein 35 (MDM35, YKL053C-A, O60200); Mitochondrial distribution and morphology protein 10 (MDM10, YAL010C, P18409); Maintenance of mitochondrial morphology protein 1 (MMM1, YLL006W, P41800); Mitochondrial distribution and morphology protein 34 (MDM34, YGL219C, P53083); Phosphatidate cytidylyltransferase, mitochondrial (TAM41, YGR046W, P53230); Protein UPS1, mitochondrial (UPS1, YLR193C, Q05776); Lysophosphatidic acid:oleoyl-CoA acyltransferase 1 (LOA1, YPR139C, Q06508); Mitochondrial distribution and morphology protein 12 (MDM12, YOL009C, Q92328)

Metabolites:
Coenzyme A; Glycerol 3-phosphate; Pyrophosphate; LPA(16:0/0:0); Cytidine triphosphate; Palmityl-CoA; Dihydroxyacetone phosphate; Cytidine monophosphate; NADPH; NADP; hexadec-2-enoyl-CoA; palmitoyl-CoA; hydron; water; phosphate; PA(16:0/16:1(9Z)); CL(12:0/15:1(9Z)/15:1(9Z)/28:1(9Z)); 1-MLCL(0:0/12:0/15:1(9Z)/15:1(9Z)); 2-MLCL(12:0/15:1(9Z)/15:1(9Z)/0:0); CDP-DG(12:0/15:1(9Z)); CDP-DG(15:1(9Z)/28:1(9Z)); PA(12:0/15:1(9Z)); PGP(16:0/16:0); PG(16:0/16:0); Glycerone phosphate